One subsystem of AGORA2 Salmonella enterica subsp enterica serovar Infantis str SARB27, a genome-scale metabolic model of Salmonella enterica subsp enterica serovar Infantis str SARB27, version 2.01: 13 reactions and 12 genes.

- ATP + pantetheine <-> ADP + H+ + Pantetheine 4-phosphate in the cytosol. ATP:Pantothenate 4-Phosphotransferase (EC 2.7.1.33), encoded by 596155.6.4251_7.peg. MetaNetX MNXR5843.
- ATP + H+ + Pantetheine 4-phosphate -> Dephospho-CoA + Diphosphate in the cytosol. Phosphopantetheine Adenylyltransferase (Ec 2.7.7.3), encoded by 596155.6.3831_15.peg. MetaNetX MNXR4514.
- ATP + Dephospho-CoA -> ADP + CoA + H+ in the cytosol. Dephospho Coenzyme A Kinase (EC 2.7.1.24), encoded by 596155.6.146_12.peg. Rhea 18248; KEGG R00130; MetaNetX MNXR97762.
- 2-Dehydropantoate <-> 3-methyl-2-oxobutanoate + formaldehyde in the cytosol. 2 dehydropantoate formaldehyde lyase 3 methyl 2 oxobutanoate forming, encoded by SEENIN0B_RS26500. MetaNetX MNXR7147.
- 3-methyl-2-oxobutanoate + H2O + 5,10-Methylenetetrahydrofolate -> 2-Dehydropantoate + 5,6,7,8-Tetrahydrofolate in the cytosol. 3-methyl-2-oxobutanoate hydroxymethyltransferase (EC 2.1.2.11), encoded by 596155.6.192.peg. MetaNetX MNXR3626.
- 2-Dehydropantoate + H+ + NADPH -> NADP+ + (R)-Pantoate in the cytosol. 2-dehydropantoate 2-reductase (EC 1.1.1.169), encoded by 596155.6.2665.peg or 596155.6.442.peg.
- beta-alanine + ATP + (R)-Pantoate -> AMP + H+ + (R)-Pantothenate + Diphosphate in the cytosol. pantothenate synthase (EC 6.3.2.1), encoded by 596155.6.191.peg. MetaNetX MNXR4088.
- ATP + (R)-Pantothenate -> D-4-Phosphopantothenate + ADP + H+ in the cytosol. Pantothenate Kinase (EC 2.7.1.33), encoded by 596155.6.4251_7.peg. Rhea 16376; KEGG R03018; MetaNetX MNXR103050.
- D-4-Phosphopantothenate + ATP + L-cysteine -> N-((R)-4-Phosphopantothenoyl)-L-cysteine + AMP + H+ + Diphosphate in the cytosol. Phosphopantothenate-Cysteine Ligase (EC 6.3.2.-, 6.3.2.5), encoded by SEENIN0B_RS24380. Rhea 25159; KEGG R04230; MetaNetX MNXR103120.
- N-((R)-4-Phosphopantothenoyl)-L-cysteine + H+ -> CO2 + Pantetheine 4-phosphate in the cytosol. Phosphopantothenoylcysteine Decarboxylase (EC 4.1.1.36), encoded by 596155.6.3836.peg. Rhea 16796; KEGG R03269; MetaNetX MNXR103098.
- D-4-Phosphopantothenate + CTP + L-cysteine -> N-((R)-4-Phosphopantothenoyl)-L-cysteine + CMP + H+ + Diphosphate in the cytosol. (R)-4-Phosphopantothenate:L-Cysteine Ligase Ec:6.3.2.5, encoded by 596155.6.3836.peg. MetaNetX MNXR4400.
- apoprotein + CoA -> acyl carrier protein + H+ + adenosine 3,5-bismonophosphate(4-) in the cytosol. acyl-carrier protein synthase (EC 2.7.8.7), encoded by SEENIN0B_RS19060. MetaNetX MNXR81542.
- acyl carrier protein + H2O -> apoprotein + H+ + Pantetheine 4-phosphate in the cytosol. [acyl-carrier-protein] phosphodiesterase (EC 3.1.4.14), encoded by SEENIN0B_RS08770. MetaNetX MNXR81549.

Subsystem: CoA synthesis